Cardiolipin Biosynthesis CL(20:3(11Z,14Z,17Z)/16:0/20:5(5Z,8Z,11Z,14Z,17Z)/18:0) (SMP0312541)

Organism: Mus musculus
Category: Metabolite Pathway / Metabolic

Description
Cardiolipin (CL) is an important component of the inner mitochondrial membrane where it constitutes about 20% of the total lipid composition. It is essential for the optimal function of numerous enzymes that are involved in mitochondrial energy metabolism (Wikipedia). Cardiolipin biosynthesis occurs mainly in the mitochondria, but there also exists an alternative synthesis route for CDP-diacylglycerol that takes place in the endoplasmic reticulum. This second route may supplement this pathway. All membrane-localized enzymes are coloured dark green in the image. First, dihydroxyacetone phosphate (or glycerone phosphate) from glycolysis is used by the cytosolic enzyme glycerol-3-phosphate dehydrogenase [NAD(+)] to synthesize sn-glycerol 3-phosphate. Second, the mitochondrial outer membrane enzyme glycerol-3-phosphate acyltransferase esterifies an acyl-group to the sn-1 position of sn-glycerol 3-phosphate to form 1-acyl-sn-glycerol 3-phosphate (lysophosphatidic acid or LPA). Third, the enzyme 1-acyl-sn-glycerol-3-phosphate acyltransferase converts LPA into phosphatidic acid (PA or 1,2-diacyl-sn-glycerol 3-phosphate) by esterifying an acyl-group to the sn-2 position of the glycerol backbone. PA is then transferred to the inner mitochondrial membrane to continue cardiolipin synthesis. Fourth, magnesium-dependent phosphatidate cytidylyltransferase catalyzes the conversion of PA into CDP-diacylglycerol. Fifth, CDP-diacylglycerol--glycerol-3-phosphate 3-phosphatidyltransferase synthesizes phosphatidylglycerophosphate (PGP). Sixth, phosphatidylglycerophosphatase and protein-tyrosine phosphatase dephosphorylates PGP to form phosphatidylglycerol (PG). Last, cardiolipin synthase catalyzes the synthesis of cardiolipin by transferring a phosphatidyl group from a second CDP-diacylglycerol to PG. It requires a divalent metal cation cofactor.

References
PMID 3027100, PMID 3755721, PMID 3015943, PMID 1721057, PMID 16682971, PMID 16141072